Citric Acid Cycle in Niabella soli DSM 19437
Subsystem of KBase model GCF_000243115.2, a genome-scale metabolic model of Niabella soli DSM 19437. It holds 3 reactions and 3 genes.
The model file names no subsystems; reactions are grouped by the subsystem or pathway that their identifiers have in BiGG, VMH, KEGG or MetaCyc, so a group may be only a fragment of its pathway.

- Fumarate + 2-Demethylmenaquinol 8 <=> Succinate + 2-Demethylmenaquinone 8 in the cytosol. fumarate reductase (EC 1.3.99.1), encoded by NIASO_RS10990 or (NIASO_RS10990 and NIASO_RS11000).
- Fumarate + Menaquinol 8 <=> Succinate + Menaquinone 8 in the cytosol. fumarate reductase (EC 1.3.99.1), encoded by NIASO_RS10990 or (NIASO_RS10990 and NIASO_RS11000).
- L-Malate + Menaquinone 8 => Oxaloacetate + Menaquinol 8 in the cytosol. Malate dehydrogenase (menaquinone 8 as acceptor) (EC 1.1.99.16), encoded by NIASO_RS19030.

Genes: NIASO_RS10990, NIASO_RS11000, NIASO_RS19030